map00790 in Lactiplantibacillus plantarum WCFS1
Subsystem of AU2 (SystemsBioinformatics/pub-data), a genome-scale metabolic model of Lactiplantibacillus plantarum WCFS1. It holds 5 reactions and 3 genes.

- L-Glutamate + Dihydropteroate + ATP C10H12N5O13P3 => Phosphate + 7,8-Dihydrofolate + H+ + ADP C10H12N5O10P2 in the cytosol. Dihydrofolate synthase (EC 6.3.2.12, 6.3.2.17), encoded by lp_2321.
- 7,8-Dihydrofolate + H+ + NADPH <=> NADP+ + 5,6,7,8-Tetrahydrofolate in the cytosol. Dihydrofolate reductase (EC 1.5.1.3), encoded by lp_1869.
- ATP C10H12N5O13P3 + L-Glutamate + 5,6,7,8-Tetrahydrofolate <=> H+ + ADP C10H12N5O10P2 + Tetrahydrofolyl Glu 2 C24H27N8O9 + Phosphate in the cytosol. TetrahydrofolateL glutamate gamma ligase  ADP forming (EC 6.3.2.17), encoded by lp_2321.
- H2O + GTP C10H12N5O14P3 => 2-Amino-4-hydroxy-6-(erythro-1,2,3-trihydroxypropyl)dihydropteridine triphosphate + H+ + Formate in the cytosol. GTP cyclohydrolase I (EC 3.5.4.16), encoded by lp_3297.
- Folate + NADPH => NADP+ + 7,8-Dihydrofolate in the cytosol. Folate reductase (EC 1.5.1.3), encoded by lp_1869.